AGORA 1.03 Clostridium bifermentans ATCC 19299: Urea cycle
Organism: Clostridium bifermentans ATCC 19299
7 reactions and 9 genes.

1. Acetylornithine deacetylase, reversible (ACODAr)
   N(2)-acetyl-L-ornithine + H2O <-> acetate + Ornithine  (cytosol)
   Genes: g.208271.CDS.2278 or (g.208271.CDS.120 or g.208271.CDS.1268)

2. L Citrulline N5 carbamoyldihydrolase (CITRH)
   L-citrulline + H2O + 2 H+ <-> CO2 + Ammonium + Ornithine  (cytosol)
   Genes: g.208271.CDS.455

3. ornithine carbamoyltransferase (OCBT), EC 2.1.3.3
   Carbamoyl phosphate + Ornithine <-> L-citrulline + H+ + phosphate  (cytosol)
   Genes: g.208271.CDS.2399 or g.208271.CDS.441

4. Ornithine Decarboxylase (ORNDC), EC 4.1.1.17
   H+ + Ornithine -> CO2 + Putrescine  (cytosol)
   Genes: g.208271.CDS.3032

5. Spermidine Synthase (SPMS), EC 2.5.1.16
   S-Adenosylmethioninamine + Putrescine -> 5-Methylthioadenosine + H+ + Spermidine  (cytosol)
   Genes: g.208271.CDS.2522

6. Arginase (ARGN), EC 3.5.3.1
   L-argininium(1+) + H2O -> Ornithine + Urea  (cytosol)
   Genes: g.208271.CDS.534

7. L-Glutamate 5-Semialdehyde Dehydratase (Spontaneous) (G5SADs)
   L-Glutamate 5-semialdehyde -> 1-Pyrroline-5-carboxylate + H2O + H+  (cytosol)
   Genes: unknown gene